ascorbate recycling (cytosolic) in Isoalcanivorax pacificus
Subsystem of Alcanivorax-pacificus (paromita98/RECONSTRUCTION-OF-GENOME-SCALE-METABOLIC-MODEL), a genome-scale metabolic model of Isoalcanivorax pacificus. It holds 4 reactions and 2 genes.

1. NADH:monodehydroascorbate oxidoreductase, EC 1.6.5.4
   3 H+ + NADH + 2 Ascorbate radical => NAD + 2 L-Ascorbate  (cytosol)
   Genes: NZ_CP004387_1_2558552_2559778

2. L-Ascorbate:hydrogen-peroxide oxidoreductase, EC 1.11.1.11
   H2O2 + L-Ascorbate => 2 H2O + Dehydroascorbate  (cytosol)

3. Glutathione:dehydroascorbate oxidoreductase, EC 1.8.5.1
   Oxidized glutathione + L-Ascorbate => 2 GSH + Dehydroascorbate  (cytosol)
   Genes: NZ_CP004387_1_1005246_1005866

4. rxn02280, EC 1.11.1.11
   2 H+ + 2 Ascorbate radical => L-Ascorbate + Dehydroascorbate  (cytosol)